Cardiolipin Biosynthesis CL(13:0/i-20:0/21:0/22:0) (SMP0625934)

Organism: Rattus norvegicus
Category: Metabolite Pathway / Metabolic
Propagated by homology from SMP0198641

Summary
Cardiolipin (CL) is an important component of the inner mitochondrial membrane where it constitutes about 20% of the total lipid composition. It is essential for the optimal function of numerous enzymes that are involved in mitochondrial energy metabolism (Wikipedia). Cardiolipin biosynthesis occurs mainly in the mitochondria, but there also exists an alternative synthesis route for CDP-diacylglycerol that takes place in the endoplasmic reticulum. This second route may supplement this pathway. All membrane-localized enzymes are coloured dark green in the image. First, dihydroxyacetone phosphate (or glycerone phosphate) from glycolysis is used by the cytosolic enzyme glycerol-3-phosphate dehydrogenase [NAD(+)] to synthesize sn-glycerol 3-phosphate. Second, the mitochondrial outer membrane enzyme glycerol-3-phosphate acyltransferase esterifies an acyl-group to the sn-1 position of sn-glycerol 3-phosphate to form 1-acyl-sn-glycerol 3-phosphate (lysophosphatidic acid or LPA). Third, the enzyme 1-acyl-sn-glycerol-3-phosphate acyltransferase converts LPA into phosphatidic acid (PA or 1,2-diacyl-sn-glycerol 3-phosphate) by esterifying an acyl-group to the sn-2 position of the glycerol backbone. PA is then transferred to the inner mitochondrial membrane to continue cardiolipin synthesis. Fourth, magnesium-dependent phosphatidate cytidylyltransferase catalyzes the conversion of PA into CDP-diacylglycerol. Fifth, CDP-diacylglycerol--glycerol-3-phosphate 3-phosphatidyltransferase synthesizes phosphatidylglycerophosphate (PGP). Sixth, phosphatidylglycerophosphatase and protein-tyrosine phosphatase dephosphorylates PGP to form phosphatidylglycerol (PG). Last, cardiolipin synthase catalyzes the synthesis of cardiolipin by transferring a phosphatidyl group from a second CDP-diacylglycerol to PG. It requires a divalent metal cation cofactor.

References
PMID 15057822, PMID 22673903, PMID 15489334, PMID 15632090